One subsystem of 1055527.3 (emmamglass/PATHGENN), a genome-scale metabolic model of Helicobacter pylori ELS37: 10 reactions and 9 genes.
The model file names no subsystems; reactions are grouped by the subsystem or pathway that their identifiers have in BiGG, VMH, KEGG or MetaCyc, so a group may be only a fragment of its pathway.
Gene identifiers with a prefix, such as hpe:HPELS_06680, appear to be sequence matches in KEGG and can belong to other species.

- Toxopyrimidine + 4-Methyl-5--2-hydroxyethyl-thiazole => H2O + Thiamin in the cytosol. Thiamin Hydrolase (EC 3.5.99.2), encoded by hpe:HPELS_06680.
- ATP + Thiamin <=> AMP + TPP + H+ in the cytosol. Thiamine Pyrophosphokinase (EC 2.7.6.2), encoded by hpe:HPELS_06705.
- H2O + TPP <=> Phosphate + H+ + Thiamine phosphate in the cytosol. Thiamin Diphosphate Phosphohydrolase (EC 3.6.1.15), encoded by far:ABE41_002295 or psuu:Psuf_007680.
- Thiamine phosphate + ATP => TPP + ADP in the cytosol. ATP:thiamin-phosphate phosphotransferase (EC 2.7.4.16), encoded by vpr:Vpar_1042.
- 4-Methyl-5--2-phosphoethyl-thiazole + 4-Amino-2-methyl-5-diphosphomethylpyrimidine + H+ <=> PPi + Thiamine phosphate in the cytosol. Tmp-Ppase (EC 2.5.1.3), encoded by hpe:HPELS_02300.
- H2O + Thiamine phosphate => Thiamin + Phosphate + H+ in the cytosol. Rxnqt-4191.D (EC 3.1.3.-, 3.1.3.100, 3.1.3.2), encoded by far:ABE41_002295 or psuu:Psuf_007680.
- ATP + 4-Methyl-5--2-hydroxyethyl-thiazole <=> ADP + H+ + 4-Methyl-5--2-phosphoethyl-thiazole in the cytosol. Hydroxyethylthiazole Kinase (EC 2.7.1.50), encoded by hpe:HPELS_02290.
- Pyruvate + H+ + Glyceraldehyde3-phosphate => CO2 + 1-deoxy-D-xylulose5-phosphate in the cytosol. 1-Deoxy-D-Xylulose-5-Phosphate Synthase (EC 2.2.1.7), encoded by hpe:HPELS_05015.
- ATP + Toxopyrimidine <=> ADP + H+ + 4-Amino-5-phosphomethyl-2-methylpyrimidine in the cytosol. Hydroxymethylpyrimidine Kinase (Phosphorylating) (EC 2.7.1.49), encoded by hpe:HPELS_02295.
- 4-Amino-5-phosphomethyl-2-methylpyrimidine + ATP <=> ADP + 4-Amino-2-methyl-5-diphosphomethylpyrimidine in the cytosol. Hydroxymethylpyrimidine Phosphokinase (EC 2.7.4.7), encoded by hpe:HPELS_02295.

Genes: vpr:Vpar_1042, hpe:HPELS_02300, far:ABE41_002295, psuu:Psuf_007680, hpe:HPELS_06705, hpe:HPELS_06680, hpe:HPELS_02290, hpe:HPELS_05015, hpe:HPELS_02295

Subsystem: Thiamine metabolism